halo_metacycmodel_50 (Halo-GEM): 1,3-propanediol biosynthesis (engineered)
Organism: an organism that the file does not name
3 reactions and 4 genes.

- ATP + D-Glucose => ADP + D-glucose-6-phosphate + H+ in the system. glucokinase;alpha-D-glucopyranose 6-kinase;ATP:D-glucose 6-phosphotransferase;hexokinase (EC 2.7.1.1, 2.7.1.2), encoded by g3433.
- D-glucose-6-phosphate <=> beta-D-fructofuranose 6-phosphate in the system. phosphohexose isomerase;phosphoglucose isomerase;glucose-6-phosphate isomerase;Glucose-6-phosphate isomerase;glucose 6-phosphate isomerase (EC 5.3.1.9), encoded by g0457 or g3393.
- ATP + beta-D-fructofuranose 6-phosphate => ADP + beta-D-fructose 1,6-bisphosphate + H+ in the system. 6-phosphofructokinase;6-phosphofructose kinase (EC 2.7.1.11), encoded by g0074.

Genes: g3433, g0074, g0457, g3393